MAG9 (Sahak212/metabolic_models): fatty acid salvage
Organism: an organism or community that the file does not name
33 reactions and 1 gene.

1. Butanoate:CoA ligase (AMP-forming) (rxn00873_c0), EC 6.2.1.2, 6.2.1.3
   ATP + CoA + Butyrate => PPi + H+ + AMP + Butyryl-CoA  (cytosol)
   Genes: contig_201_pilon_pilon_773560_771998

2. Palmitate:CoA ligase (AMP-forming) (rxn00947_c0), EC 6.2.1.2, 6.2.1.3
   ATP + CoA + Palmitate => PPi + H+ + AMP + Palmitoyl-CoA  (cytosol)
   Genes: contig_201_pilon_pilon_773560_771998

3. FACOAL140(ISO) (rxn05247_c0), EC 6.2.1.2, 6.2.1.3
   ATP + CoA + fa1 => PPi + AMP + fa1coa  (cytosol)
   Genes: contig_201_pilon_pilon_773560_771998

4. FACOAL150(anteiso) (rxn05248_c0), EC 6.2.1.2, 6.2.1.3
   ATP + CoA + fa4 => PPi + AMP + fa4coa  (cytosol)
   Genes: contig_201_pilon_pilon_773560_771998

5. FACOAL150(ISO) (rxn05249_c0), EC 6.2.1.2, 6.2.1.3
   ATP + CoA + fa3 => PPi + AMP + fa3coa  (cytosol)
   Genes: contig_201_pilon_pilon_773560_771998

6. FACOAL160(ISO) (rxn05250_c0), EC 6.2.1.2, 6.2.1.3
   ATP + CoA + fa6 => PPi + AMP + fa6coa  (cytosol)
   Genes: contig_201_pilon_pilon_773560_771998

7. FACOAL170(anteiso) (rxn05251_c0), EC 6.2.1.2, 6.2.1.3
   ATP + CoA + fa12 => PPi + AMP + fa12coa  (cytosol)
   Genes: contig_201_pilon_pilon_773560_771998

8. FACOAL170(ISO) (rxn05252_c0), EC 6.2.1.2, 6.2.1.3
   ATP + CoA + fa11 => PPi + AMP + fa11coa  (cytosol)
   Genes: contig_201_pilon_pilon_773560_771998

9. acyl-coenzyme A ligase (rxn05736_c0), EC 6.2.1.2, 6.2.1.3
   ATP + CoA + Myristic acid => PPi + H+ + AMP + Myristoyl-CoA  (cytosol)
   Genes: contig_201_pilon_pilon_773560_771998

10. fatty-acid-CoA ligase (decanoate transport via vectoral Co-A coupling) (rxn08448_c0), EC 6.2.1.2, 6.2.1.3
   ATP [cytosol] + CoA [cytosol] + H+ [extracellular space] + Decanoate [extracellular space] => PPi [cytosol] + 2 H+ [cytosol] + AMP [cytosol] + Decanoyl-CoA [cytosol]
   Genes: contig_201_pilon_pilon_773560_771998

11. fatty-acid-CoA ligase (dodecanoate transport via vectoral Co-A coupling) (rxn08449_c0), EC 6.2.1.2, 6.2.1.3
   ATP [cytosol] + CoA [cytosol] + H+ [extracellular space] + ddca [extracellular space] => PPi [cytosol] + 2 H+ [cytosol] + AMP [cytosol] + Lauroyl-CoA [cytosol]
   Genes: contig_201_pilon_pilon_773560_771998

12. fatty-acid-CoA ligase (tetradecanoate transport via vectoral Co-A coupling) (rxn08450_c0), EC 6.2.1.2, 6.2.1.3
   ATP [cytosol] + CoA [cytosol] + H+ [extracellular space] + Myristic acid [extracellular space] => PPi [cytosol] + 2 H+ [cytosol] + AMP [cytosol] + Myristoyl-CoA [cytosol]
   Genes: contig_201_pilon_pilon_773560_771998

13. fatty-acid-CoA ligase (tetradecenoate transport via vectoral Co-A coupling) (rxn08451_c0), EC 6.2.1.2, 6.2.1.3
   ATP [cytosol] + CoA [cytosol] + H+ [extracellular space] + tetradecenoate [extracellular space] => PPi [cytosol] + H+ [cytosol] + AMP [cytosol] + Tetradecenoyl-CoA [cytosol]
   Genes: contig_201_pilon_pilon_773560_771998

14. fatty-acid-CoA ligase (hexadecanoate transport via vectoral Co-A coupling) (rxn08452_c0), EC 6.2.1.2, 6.2.1.3
   ATP [cytosol] + CoA [cytosol] + H+ [extracellular space] + Palmitate [extracellular space] => PPi [cytosol] + 2 H+ [cytosol] + AMP [cytosol] + Palmitoyl-CoA [cytosol]
   Genes: contig_201_pilon_pilon_773560_771998

15. fatty-acid-CoA ligase (hexadecenoate transport via vectoral Co-A coupling) (rxn08453_c0), EC 6.2.1.2, 6.2.1.3
   ATP [cytosol] + CoA [cytosol] + H+ [extracellular space] + hexadecenoate [extracellular space] => PPi [cytosol] + H+ [cytosol] + AMP [cytosol] + Hexadecenoyl-CoA [cytosol]
   Genes: contig_201_pilon_pilon_773560_771998

16. fatty-acid-CoA ligase (octadecanoate transport via vectoral Co-A coupling) (rxn08454_c0), EC 6.2.1.2, 6.2.1.3
   ATP [cytosol] + CoA [cytosol] + H+ [extracellular space] + ocdca [extracellular space] => PPi [cytosol] + 2 H+ [cytosol] + AMP [cytosol] + strcoa [cytosol]
   Genes: contig_201_pilon_pilon_773560_771998

17. fatty-acid-CoA ligase (octadecenoate transport via vectoral Co-A coupling) (rxn08455_c0), EC 6.2.1.2, 6.2.1.3
   ATP [cytosol] + CoA [cytosol] + H+ [extracellular space] + octadecenoate [extracellular space] => PPi [cytosol] + H+ [cytosol] + AMP [cytosol] + Octadecenoyl-CoA [cytosol]
   Genes: contig_201_pilon_pilon_773560_771998

18. fatty-acid-CoA ligase (hexanoate transport via vectoral Co-A coupling) (rxn08456_c0), EC 6.2.1.2, 6.2.1.3
   ATP [cytosol] + CoA [cytosol] + H+ [extracellular space] + Hexanoate [extracellular space] => PPi [cytosol] + 2 H+ [cytosol] + AMP [cytosol] + Hexanoyl-CoA [cytosol]
   Genes: contig_201_pilon_pilon_773560_771998

19. fatty-acid-CoA ligase (octanoate transport via vectoral Co-A coupling) (rxn08457_c0), EC 6.2.1.2, 6.2.1.3
   ATP [cytosol] + CoA [cytosol] + H+ [extracellular space] + octanoate [extracellular space] => PPi [cytosol] + 2 H+ [cytosol] + AMP [cytosol] + Octanoyl-CoA [cytosol]
   Genes: contig_201_pilon_pilon_773560_771998

20. octanoyl-CoA ligase (rxn09444_c0), EC 6.2.1.2, 6.2.1.3
   ATP + CoA + octanoate => PPi + H+ + AMP + Octanoyl-CoA  (cytosol)
   Genes: contig_201_pilon_pilon_773560_771998

21. fatty-acid--CoA ligase (octadecynoate) (rxn09447_c0), EC 6.2.1.2, 6.2.1.3
   ATP + CoA + octadecynoate => PPi + AMP + Octadecynoyl-CoA  (cytosol)
   Genes: contig_201_pilon_pilon_773560_771998

22. acyl-coenzyme A ligase (rxn09449_c0), EC 6.2.1.2, 6.2.1.3
   ATP + CoA + ocdca => PPi + H+ + AMP + strcoa  (cytosol)
   Genes: contig_201_pilon_pilon_773560_771998

23. acyl-coenzyme A ligase (rxn09452_c0), EC 6.2.1.2, 6.2.1.3
   ATP + CoA + ddca => PPi + H+ + AMP + Lauroyl-CoA  (cytosol)
   Genes: contig_201_pilon_pilon_773560_771998

24. fatty-acid--CoA ligase (decanoate), peroxisomal (rxn09453_c0), EC 6.2.1.2, 6.2.1.3
   ATP + CoA + Decanoate => PPi + H+ + AMP + Decanoyl-CoA  (cytosol)
   Genes: contig_201_pilon_pilon_773560_771998

25. fatty-acid--CoA ligase (Iso-C16:1) (rxn10019_c0), EC 6.2.1.2, 6.2.1.3
   ATP + CoA + Fatty acid (Iso-C16:1) <=> PPi + H+ + AMP + Iso-C16:1 CoA  (cytosol)
   Genes: contig_201_pilon_pilon_773560_771998

26. fatty-acid--CoA ligase (anteiso-C17:1) (rxn10020_c0), EC 6.2.1.2, 6.2.1.3
   ATP + CoA + Fatty acid (Anteiso-C17:1) <=> PPi + H+ + AMP + Anteiso-C17:1 CoA  (cytosol)
   Genes: contig_201_pilon_pilon_773560_771998

27. fatty-acid--CoA ligase (Iso-C17:1) (rxn10021_c0), EC 6.2.1.2, 6.2.1.3
   ATP + CoA + Fatty acid (Iso-C17:1) <=> PPi + H+ + AMP + Iso-C17:1 CoA  (cytosol)
   Genes: contig_201_pilon_pilon_773560_771998

28. fatty-acid--CoA ligase (Iso-C14:0) (rxn10404_c0), EC 6.2.1.2, 6.2.1.3
   ATP + CoA + fa1 => PPi + AMP + Iso-C14:0 CoA  (cytosol)
   Genes: contig_201_pilon_pilon_773560_771998

29. fatty-acid--CoA ligase (anteiso-C15:0) (rxn10405_c0), EC 6.2.1.2, 6.2.1.3
   ATP + CoA + fa4 => PPi + AMP + Anteiso-C15:0 CoA  (cytosol)
   Genes: contig_201_pilon_pilon_773560_771998

30. fatty-acid--CoA ligase (Iso-C15:0) (rxn10406_c0), EC 6.2.1.2, 6.2.1.3
   ATP + CoA + fa3 => PPi + AMP + Iso-C15:0 CoA  (cytosol)
   Genes: contig_201_pilon_pilon_773560_771998

31. fatty-acid--CoA ligase (Iso-C16:0) (rxn10407_c0), EC 6.2.1.2, 6.2.1.3
   ATP + CoA + fa6 => PPi + AMP + Iso-C16:0 CoA  (cytosol)
   Genes: contig_201_pilon_pilon_773560_771998

32. fatty-acid--CoA ligase (Iso-C17:0) (rxn10409_c0), EC 6.2.1.2, 6.2.1.3
   ATP + CoA + fa11 => PPi + AMP + Iso-C17:0 CoA  (cytosol)
   Genes: contig_201_pilon_pilon_773560_771998

33. acyl coa transferase (c18:1(c9)) (rxn12282_c0), EC 6.2.1.2, 6.2.1.3
   ATP + CoA + Oleate => PPi + H+ + AMP + cis-octadec-9-enoyl-coa  (cytosol)
   Genes: contig_201_pilon_pilon_773560_771998